AGORA2 Staphylococcus epidermidis VCU071: Propanoate metabolism
Organism: Staphylococcus epidermidis VCU071
9 reactions and 15 genes.

1. 2-Hydroxybutyrate:NAD+ Oxidoreductase, EC 1.1.1.27
   2-Hydroxybutyrate + NAD+ <=> 2-Oxobutanoate + H+ + NADH  (cytosol)
   Genes: EQW00_RS01975 [WP_001830650.1] or SEVCU071_RS06985
   Rhea 36374; KEGG R01000; MetaNetX MNXR94796

2. 2-Oxobutanoate formate lyase, EC 2.3.1.54
   2-Oxobutanoate + CoA => Formate + Propanoyl-CoA  (cytosol)
   Genes: SEVCU071_RS09475
   MetaNetX MNXR3938

3. Phosphate acetyltransferase, EC 2.3.1.8
   phosphate + Propanoyl-CoA => CoA + Propanoyl phosphate  (cytosol)
   Genes: pta [WP_001832032.1] or SEVCU071_RS02920
   MetaNetX MNXR4501

4. S 2 Methyl 3 oxopropanoyl CoA pyruvate carboxyltransferase
   (S)-methylmalonyl-CoA(5-) + Pyruvate <=> Oxaloacetate + Propanoyl-CoA  (cytosol)
   Genes: SEVCU071_RS10355 or EQW00_RS08240 [WP_001830068.1]
   MetaNetX MNXR84576

5. Malonyl CoA pyruvate carboxytransferase
   Malonyl-CoA + Pyruvate <=> Acetyl-CoA + Oxaloacetate  (cytosol)
   Genes: SEVCU071_RS10355 or EQW00_RS08240 [WP_001830068.1]
   MetaNetX MNXR14578

6. Acetoacetyl Coenzyme A:Acetate Coa-Transferase, EC 6.2.1.16
   Acetoacetate + ATP + CoA => Acetoacetyl-CoA + AMP + Diphosphate  (cytosol)
   Genes: unknown gene and (SEVCU071_RS09625 or WP_032603778.1 or SEVCU071_RS04795)
   Rhea 16120; KEGG R01357; MetaNetX MNXR95136

7. ATP:branched-chain-fatty-acid 1-phosphotransferase
   ATP + H+ + Isobutyrate, 2-Methylpropanoate <=> 2-Methylpropanoyl phosphate + ADP  (cytosol)
   Genes: WP_002473723.1 or WP_002473653.1

8. (S)-Methylmalonyl-CoA hydrolase
   H2O + (S)-methylmalonyl-CoA(5-) <=> Methylmalonate + CoA + H+  (cytosol)
   Genes: SEVCU071_RS06240
   MetaNetX MNXR84987

9. 3-Oxopropanoate:NADP+ oxidoreductase (decarboxylating, CoA-acetylating)
   CoA + 3-oxopropanoate + NADP+ <=> H+ + Malonyl-CoA + NADPH  (cytosol)
   Genes: SEVCU071_RS08355 or WP_002473708.1
   MetaNetX MNXR8994

Genes: EQW00_RS01975, SEVCU071_RS06985, SEVCU071_RS09625, WP_032603778.1, SEVCU071_RS04795, WP_002473723.1, WP_002473653.1, SEVCU071_RS10355, EQW00_RS08240, SEVCU071_RS06240, SEVCU071_RS08355, WP_002473708.1, SEVCU071_RS09475, pta, SEVCU071_RS02920